1965612.0 (lanl/friendlyNets): Purine metabolism
Organism: Collinsella sp. An268
55 reactions and 34 genes.
The model file names no subsystems; reactions are grouped by the subsystem or pathway that their identifiers have in BiGG, VMH, KEGG or MetaCyc, so a group may be only a fragment of its pathway.

- XTP + H2O => XMP + PPi + 2 H+ in the cytosol. XTP pyrophosphohydrolase (EC 3.6.1.-, 3.6.1.19, 3.6.1.66), encoded by WP_087204751.1.
- H2O + ATP + L-Glutamine + XMP => PPi + AMP + L-Glutamate + 3 H+ + GMP in the cytosol. Xanthosine-5'-phosphate:L-glutamine amido-ligase (AMP-forming) (EC 6.3.5.2), encoded by WP_087204583.1 or WP_087204558.1 or WP_087204583.1.
- GMP + H2O => Guanosine + Phosphate in the cytosol. Guanosine 5'-monophosphate phosphohydrolase (EC 3.1.3.5), encoded by WP_241145938.1.
- H2O + Guanosine <=> D-Ribose + Guanine in the cytosol. Guanosine ribohydrolase (EC 3.2.2.1, 3.2.2.8), encoded by WP_087205071.1.
- Xanthosine + H2O <=> D-Ribose + XAN in the cytosol. Xanthosine ribohydrolase (EC 3.2.2.1, 3.2.2.8), encoded by WP_087205071.1.
- H2O + Inosine <=> D-Ribose + HYXN in the cytosol. Inosine ribohydrolase (EC 3.2.2.1, 3.2.2.2, 3.2.2.8), encoded by WP_087205071.1.
- PRPP + HYXN => IMP + PPi + H+ in the cytosol. IMP:diphosphate phospho-D-ribosyltransferase (EC 2.4.2.8), encoded by WP_087205126.1.
- GTP + L-Aspartate + IMP => Phosphate + GDP + 2 H+ + Adenylosuccinate in the cytosol. IMP:L-aspartate ligase (GDP-forming) (EC 6.3.4.4), encoded by WP_087205325.1.
- Adenylosuccinate <=> AMP + Fumarate in the cytosol. N6-(1,2-dicarboxyethyl)AMP AMP-lyase (fumarate-forming) (EC 4.3.2.2), encoded by WP_087204231.1 or WP_087204231.1.
- SAICAR <=> H+ + Fumarate + AICAR in the cytosol. 1-(5'-Phosphoribosyl)-5-amino-4-(N-succinocarboxamide)-imidazole AMP-lyase (EC 4.3.2.2), encoded by WP_087204231.1.
- AICAR + PPi + H+ <=> 5-Amino-4-imidazolecarboxyamide + PRPP in the cytosol. 1-(5'-Phosphoribosyl)-5-amino-4-imidazolecarboxamide:pyrophosphate phosphoribosyltransferase (EC 2.4.2.7), encoded by WP_087203755.1.
- PRPP + Adenine => PPi + AMP + H+ in the cytosol. AMP:diphosphate phospho-D-ribosyltransferase (EC 2.4.2.7, 2.4.2.8), encoded by WP_087203755.1.
- H2O + L-Glutamine + PRPP => 5-Phosphoribosylamine + PPi + L-Glutamate + H+ in the cytosol. 5-phosphoribosylamine:diphosphate phospho-alpha-D-ribosyltransferase (glutamate-amidating) (EC 2.4.2.14), encoded by WP_087205207.1 or WP_241145957.1.
- ATP + Glycine + 5-Phosphoribosylamine => ADP + Phosphate + H+ + GAR in the cytosol. 5-Phospho-D-ribosylamine:glycine ligase (ADP-forming) (EC 6.3.4.13), encoded by WP_087205327.1.
- 10-Formyltetrahydrofolate + GAR <=> H+ + Tetrahydrofolate + N-Formyl-GAR in the cytosol. 10-Formyltetrahydrofolate:5'-phosphoribosylglycinamide formyltransferase (EC 2.1.2.2), encoded by WP_241145960.1.
- 10-Formyltetrahydrofolate + AICAR <=> Tetrahydrofolate + FAICAR in the cytosol. 10-Formyltetrahydrofolate:5'-phosphoribosyl-5-amino-4-imidazolecarboxamide formyltransferase (EC 2.1.2.3), encoded by WP_087204170.1.
- H2O + IMP <=> FAICAR in the cytosol. IMP 1,2-hydrolase (decyclizing) (EC 2.1.2.3, 3.5.4.10), encoded by WP_087204170.1.
- H2O + ATP + L-Glutamine + N-Formyl-GAR => ADP + Phosphate + L-Glutamate + H+ + 5'-Phosphoribosylformylglycinamidine in the cytosol. 5'-Phosphoribosylformylglycinamide:L-glutamine amido-ligase (ADP-forming) (EC 6.3.5.3), encoded by WP_087204396.1 and WP_087204396.1.
- 5'-Phosphoribosylformylglycinamidine + ATP => AIR + ADP + Phosphate + H+ in the cytosol. 2-(Formamido)-N1-(5-phosphoribosyl)acetamidine cyclo-ligase (ADP-forming) (EC 6.3.3.1), encoded by WP_087205153.1.
- Guanine + PRPP => PPi + H+ + GMP in the cytosol. GMP:diphosphate 5-phospho-alpha-D-ribosyltransferase (EC 2.4.2.22, 2.4.2.7, 2.4.2.8), encoded by WP_087205126.1.
- ATP + H+ + GMP <=> ADP + GDP in the cytosol. ATP:GMP phosphotransferase (EC 2.7.4.8), encoded by WP_087203793.1.
- PRPP + XAN => PPi + H+ + XMP in the cytosol. XMP:pyrophosphate phosphoribosyltransferase (EC 2.4.2.22, 2.4.2.8), encoded by WP_087205046.1.
- H2O + XMP => Phosphate + Xanthosine in the cytosol. Xanthosine 5'-phosphate phosphohydrolase (EC 3.1.3.5), encoded by WP_241145938.1.
- H2O + NAD + IMP <=> NADH + H+ + XMP in the cytosol. IMP:NAD+ oxidoreductase (EC 1.1.1.205), encoded by WP_087203656.1.
- H2O + IMP => Inosine + Phosphate in the cytosol. Inosine 5'-monophosphate phosphohydrolase (EC 3.1.3.5, 3.1.3.99), encoded by WP_241145938.1.
- Guanosine 3',5'-bis(diphosphate) + H2O => GDP + PPi in the cytosol. guanosine-3',5'-bis(diphosphate) 3'-diphosphohydrolase (EC 3.1.7.2), encoded by WP_087204381.1 or WP_087204574.1.
- ATP + AMP + H+ <=> 2 ADP in the cytosol. ATP:AMP phosphotransferase (EC 2.7.4.3), encoded by WP_087205380.1.
- H2O + H+ + Adenine => NH3 + HYXN in the cytosol. Adenine aminohydrolase (EC 3.5.4.2), encoded by WP_087205399.1.
- GTP + trdrd => H2O + dGTP + trdox in the cytosol. 2'-Deoxyguanosine 5'-triphosphate:oxydized-thioredoxin 2'-oxidoreductase (EC 1.17.4.2), encoded by WP_087204345.1.
- dGTP + Pyruvate <=> dGDP + Phosphoenolpyruvate + H+ in the cytosol. dGTP:pyruvate 2-O-phosphotransferase (EC 2.7.1.40), encoded by WP_087204883.1 or WP_164476617.1.
- Pyruvate + dATP <=> Phosphoenolpyruvate + H+ + dADP in the cytosol. dATP:pyruvate 2-O-phosphotransferase (EC 2.7.1.40), encoded by WP_087204883.1 or WP_164476617.1.
- dAMP + ATP + H+ <=> ADP + dADP in the cytosol. ATP:dAMP phosphotransferase (EC 2.7.4.11, 2.7.4.3), encoded by WP_087205380.1.
- ATP + dADP <=> ADP + dATP in the cytosol. ATP:dADP phosphotransferase (EC 2.7.4.6), encoded by WP_087203955.1.
- ATP + H+ + dGMP <=> ADP + dGDP in the cytosol. ATP:(d)GMP phosphotransferase (EC 2.7.4.12, 2.7.4.8), encoded by WP_087203793.1.
- ATP + dGDP <=> ADP + dGTP in the cytosol. ATP:dGDP phosphotransferase (EC 2.7.4.6), encoded by WP_087203955.1.
- H2O + dGTP <=> Triphosphate + Deoxyguanosine in the cytosol. dGTP triphosphohydrolase (EC 3.1.5.1), encoded by WP_087203669.1.
- H2O + dGTP => PPi + 2 H+ + dGMP in the cytosol. 2'-Deoxyguanosine 5'-triphosphate diphosphohydrolase (EC 3.6.1.-, 3.6.1.19), encoded by WP_087204953.1.
- dGMP + H2O => Deoxyguanosine + Phosphate in the cytosol. 2'-Deoxyguanosine 5'-monophosphate phosphohydrolase (EC 3.1.3.5), encoded by WP_241145938.1.
- ATP + GDP <=> ADP + GTP in the cytosol. ATP:GDP phosphotransferase (EC 2.7.4.6), encoded by WP_087203955.1.
- 5-phosphoribosyl-5-carboxyaminoimidazole <=> 5'-Phosphoribosyl-4-carboxy-5-aminoimidazole in the cytosol. 5-carboxyamino-1-(5-phospho-D-ribosyl)imidazole carboxymutase (EC 5.4.99.18), encoded by WP_087205158.1.
- 5'-Phosphoribosyl-4-carboxy-5-aminoimidazole + ATP + L-Aspartate => SAICAR + ADP + Phosphate + H+ in the cytosol. 1-(5-Phosphoribosyl)-5-amino-4-carboxyimidazole:L-aspartate ligase (ADP-forming) (EC 6.3.2.6), encoded by WP_087204221.1.
- IDP + ATP <=> ADP + ITP in the cytosol. ATP:IDP phosphotransferase (EC 2.7.4.6), encoded by WP_087203955.1.
- ITP + H2O => PPi + 2 H+ + IMP in the cytosol. Inosine 5'-triphosphate pyrophosphohydrolase (EC 3.6.1.-, 3.6.1.19, 3.6.1.8), encoded by WP_087204751.1.
- ADPribose + H2O => AMP + 2 H+ + ribose-5-phosphate in the cytosol. ADPribose ribophosphohydrolase (EC 3.6.1.-, 3.6.1.13, 3.6.1.21), encoded by WP_087205337.1.
- Pyruvate + GTP => GDP + Phosphoenolpyruvate + H+ in the cytosol. GTP:pyruvate 2-O-phosphotransferase (EC 2.7.1.40), encoded by WP_087204883.1 or WP_164476617.1.
- ATP + GTP => Guanosine 5'-triphosphate,3'-diphosphate + AMP + 2 H+ in the cytosol. ATP:GTP 3'-diphosphotransferase (EC 2.7.6.5), encoded by WP_087204381.1 or WP_087204574.1.
- H2O + GTP => Phosphate + GDP + H+ in the cytosol. GTP phosphohydrolase (vesicle-releasing) (EC 3.6.1.15, 3.6.1.5, 3.6.5.1), encoded by WP_087204650.1.
- H2O + dAMP => Deoxyadenosine + Phosphate in the cytosol. 2'-Deoxyadenosine 5'-monophosphate phosphohydrolase (EC 3.1.3.5), encoded by WP_241145938.1.
- H2O + GTP => PPi + 2 H+ + GMP in the cytosol. GTP diphosphohydrolase (diphosphate-forming) (EC 3.6.1.19, 3.6.1.8), encoded by WP_087204953.1.
- GDP + trdrd => H2O + dGDP + trdox in the cytosol. 2'-Deoxyguanosine 5'-diphosphate:oxidized-thioredoxin 2'-oxidoreductase (EC 1.17.4.1), encoded by WP_087204791.1.
- H2O + ATP => PPi + AMP + 2 H+ in the cytosol. ATP diphosphohydrolase (diphosphate-forming) (EC 3.6.1.8), encoded by WP_087204953.1.
- dITP + H2O => dIMP + PPi + 2 H+ in the cytosol. 2'-Deoxyinosine-5'-triphosphate pyrophosphohydrolase (EC 3.6.1.-, 3.6.1.19), encoded by WP_087204751.1.
- ATP + trdrd => H2O + dATP + trdox in the cytosol. 2'-Deoxyadenosine 5'-triphosphate:oxydized-thioredoxin 2'-oxidoreductase (EC 1.17.4.2), encoded by WP_087204345.1.
- 5-Hydroxy-2-oxo-4-ureido-2,5-dihydro-1H-imidazole-5-carboxylate => (R)-Allantoin + CO2 in the cytosol. rxn04457, no gene assigned.
- Adenosine + ATP => ADP + AMP + H+ in the cytosol. ATP:adenosine 5'-phosphotransferase (EC 2.7.1.20, 2.7.1.74), no gene assigned.